One subsystem of . (ModelSEED/MicrobiomeNotebooks), a genome-scale metabolic model of an organism or community that the file does not name: 15 reactions and 15 genes.
The model file names no subsystems; reactions are grouped by the subsystem or pathway that their identifiers have in BiGG, VMH, KEGG or MetaCyc, so a group may be only a fragment of its pathway.

- 2-Oxoglutarate + L-histidinol-phosphate <=> L-Glutamate + imidazole acetol-phosphate in the cytosol. 5-Amino-2-oxopentanoate:2-oxoglutarate aminotransferase (EC 2.6.1.9), encoded by MHBJAE_18755.
- L-Glutamate + 5-Formiminotetrahydrofolate <=> Tetrahydrofolate + N-Formimino-L-glutamate in the cytosol. 5-Formiminotetrahydrofolate:L-glutamate N-formiminotransferase (EC 2.1.2.5), encoded by MHBJAE_01570 or MHBJAE_01570.
- ATP + PRPP => PPi + H+ + Phosphoribosyl-ATP in the cytosol. 1-(5-phospho-D-ribosyl)-ATP:diphosphate phospho-alpha-D-ribosyl-transferase (EC 2.4.2.17), encoded by MHBJAE_18765 or MHBJAE_18765.
- H2O + Phosphoribosyl-ATP => PPi + 2 H+ + Phosphoribosyl-AMP in the cytosol. Phosphoribosyl-ATP pyrophosphohydrolase (EC 3.6.1.31), encoded by MHBJAE_18080.
- H2O + Phosphoribosyl-AMP <=> phosphoribosylformiminoaicar-phosphate in the cytosol. 1-(5-phospho-D-ribosyl)-AMP 1,6-hydrolase (EC 3.5.4.19), encoded by MHBJAE_18080.
- H+ + phosphoribosylformiminoaicar-phosphate <=> phosphoribulosylformimino-AICAR-phosphate in the cytosol. N-(5'-Phospho-D-ribosylformimino)-5-amino-1- (5''-phospho-D-ribosyl)-4-imidazolecarboxamide ketol-isomerase (EC 5.3.1.16), encoded by MHBJAE_18090.
- L-Glutamine + phosphoribulosylformimino-AICAR-phosphate => L-Glutamate + 2 H+ + D-erythro-imidazol-glycerol-phosphate + AICAR in the cytosol. Imidazole-glycerol-3-phosphate synthase (EC 2.4.2.-, 4.1.3.-, 4.3.2.10), encoded by MHBJAE_18095 and MHBJAE_18085 and MHBJAE_18085.
- D-erythro-imidazol-glycerol-phosphate => H2O + imidazole acetol-phosphate in the cytosol. D-erythro-1-(Imidazol-4-yl)glycerol 3-phosphate hydro-lyase (EC 4.2.1.19), encoded by MHBJAE_18750.
- H2O + L-histidinol-phosphate => Phosphate + L-Histidinol in the cytosol. L-Histidinol-phosphate phosphohydrolase (EC 3.1.3.15), encoded by MHBJAE_07680 or MHBJAE_10180 or MHBJAE_18750.
- NAD + L-Histidinol <=> NADH + H+ + L-Histidinal in the cytosol. L-Histidinol:NAD+ oxidoreductase (EC 1.1.1.23), encoded by MHBJAE_18760.
- H2O + NAD + L-Histidinal => NADH + 2 H+ + L-Histidine in the cytosol. L-Histidinal:NAD+ oxidoreductase (EC 1.1.1.23), encoded by MHBJAE_18760.
- L-Histidine => NH3 + Urocanate in the cytosol. L-histidine ammonia-lyase (urocanate-forming) (EC 4.3.1.3), encoded by MHBJAE_01555.
- H+ + 4-Imidazolone-5-propanoate <=> H2O + Urocanate in the cytosol. 4,5-Dihydro-4-oxo-5-imidazolepropanoate hydro-lyase (EC 4.2.1.49), encoded by MHBJAE_01575.
- H+ + L-Histidine => CO2 + Histamine in the cytosol. L-histidine carboxy-lyase (histamine-forming) (EC 4.1.1.22, 4.1.1.28), encoded by MHBJAE_09750 and MHBJAE_09750.
- H2O + H+ + 4-Imidazolone-5-propanoate => N-Formimino-L-glutamate in the cytosol. 4-imidazolone-5-propanoate amidohydrolase (EC 3.5.2.7), encoded by MHBJAE_01565.

Genes: MHBJAE_18755, MHBJAE_01555, MHBJAE_18765, MHBJAE_07680, MHBJAE_10180, MHBJAE_18750, MHBJAE_18760, MHBJAE_18080, MHBJAE_18090, MHBJAE_01565, MHBJAE_18095, MHBJAE_18085, MHBJAE_01575, MHBJAE_09750, MHBJAE_01570

Subsystem: Histidine metabolism